SRR9220065.asm1 (Gibbons-Lab/2021_microbiome_course_data): Energy Production and Conversion
Organism: an organism or community that the file does not name
11 reactions and 9 genes.
The model file names no subsystems; reactions are grouped by the subsystem or pathway that their identifiers have in BiGG, VMH, KEGG or MetaCyc, so a group may be only a fragment of its pathway.

reaction | equation | compartment | EC | gene rule | PMID
6PHBG2: Salicin 6-phosphate glucohydrolase | H2O + Salicin 6-phosphate ⇌ 2-(Hydroxymethyl)phenol + Beta D glucose 6 phosphate | cytosol | - | k141_493_104 | -
ACYP_3: Acylphosphatase (2) | Acetyl phosphate + H2O → Acetate + H+ + Phosphate | cytosol | - | k141_692_212 | -
ACS_1: Acetyl-CoA synthetase | Acetate + ATP + CoA → Acetyl-CoA + AMP + Diphosphate | cytosol | - | k141_797_231 | -
ICITRED: Isocitrate:NADP+ oxidoreductase (decarboxylating) | Isocitrate + NADP+ ⇌ H+ + NADPH + Oxalosuccinate | cytosol | - | k141_692_60 | -
OSUCCL: Oxalosuccinate carboxy-lyase (2-oxoglutarate-forming) | H+ + Oxalosuccinate → 2-Oxoglutarate + CO2 | cytosol | - | k141_692_60 | -
L_LACD3_1: Lactate-quinone oxidoreductase | L-Lactate + Menaquinone 7 → Menaquinol 7 + Pyruvate | cytosol | - | k141_733_525 | -
POX3: Pyruvate:menaquinone oxidoreductase | H2O + Menaquinone 7 + Pyruvate → Acetate + CO2 + Menaquinol 7 | cytosol | - | k141_692_309 | -
MDH3_1: Malate dehydrogenase (menaquinone 7 as acceptor) | L-Malate + Menaquinone 7 → Menaquinol 7 + Oxaloacetate | cytosol | - | k141_733_525 | -
PFK_4: Phosphofructokinase (s7p) | ATP + Sedoheptulose 7-phosphate → ADP + Sedoheptulose 1,7-bisphosphate + H+ | cytosol | - | k141_651_66 | -
GAPD_1: Glyceraldehyde-3-phosphate dehydrogenase | Glyceraldehyde 3-phosphate + NAD+ + Phosphate → 3-Phospho-D-glyceroyl phosphate + NADH + H+ | cytosol | - | k141_160_169 | -
GAPDy: Glyceraldehyde-3-phosphate dehydrogenase (NADP) | 3-Phospho-D-glyceroyl phosphate + NADPH + H+ → Glyceraldehyde 3-phosphate + NADP+ + Phosphate | cytosol | - | k141_493_129 | -